Glutathione metabolism in Escherichia coli KTE22
Subsystem of AGORA2 Escherichia coli KTE22, a genome-scale metabolic model of Escherichia coli KTE22, version 2.01. It holds 12 reactions and 22 genes.

reaction | equation | compartment | EC | gene rule | PMID
AMPTASECG: Alanyl Aminopeptidase (Cys-Gly) | L-cysteinylglycine + Water => L-cysteine + Glycine | cytosol | 3.4.11.1, 3.4.11.2, 3.4.11.23, 3.4.13.-, 3.4.13.18 | (WP_001018194.1 or WEA_RS00820) or WEA_RS02485 or WEA_RS12875 or WEA_RS20430 or WEA_RS23390 or WEA_RS21015 or (WEA_RS12290 or WP_000133562.1) or (WEA_RS01950 or WEA_RS21015) | -
GLUCYS: Gamma-Glutamylcysteine Synthetase | ATP + L-cysteine + L-glutamate => ADP + gamma-L-Glutamyl-L-cysteine + proton + hydrogenphosphate | cytosol | 6.3.2.2 | WEA_RS11380 or WP_000611804.1 | -
GTHS: Glutathione Synthetase | ATP + gamma-L-Glutamyl-L-cysteine + Glycine => ADP + Reduced glutathione + proton + hydrogenphosphate | cytosol | 6.3.2.3 | WEA_RS10050 or WP_000593260.1 | -
GOR: Glutathione: 15-HPETE oxidoreductase | 15(S)-HPETE(1-) + 2 Reduced glutathione <=> Oxidized glutathione + Water + (15S)-15-Hydroxy-5,8,11-cis-13-trans-eicosatetraenoate | cytosol | - | WP_001154198.1 or WEA_RS16730 | -
GTHRD: glutathione disulfide reductase | 2 Reduced glutathione + Nicotinamide adenine dinucleotide phosphate <=> Oxidized glutathione + proton + Nicotinamide adenine dinucleotide phosphate - reduced | cytosol | 1.8.1.7 | WEA_RS06925 | -
GTHP: Glutathione Peroxidase | 2 Reduced glutathione + Hydrogen peroxide => Oxidized glutathione + 2 Water | cytosol | 1.11.1.9 | (WP_001154198.1 or WEA_RS16730) or (WEA_RS16730 or WP_001154198.1) | -
PGCGGCT: Glutathione:poly(4-glutamyl-cysteinyl)glycine 4-glutamylcysteinyltransferase | (gamma-Glutamylcysteine)n-glycine + Reduced glutathione <=> [Glu(-Cys)]n+1-Gly + Glycine | cytosol | - | WP_000595136.1 | -
OPAHir: 5-Oxoproline Amidohydrolase (ATP-Hydrolysing) (Ir) | 5-oxoprolinate + ATP + 2 Water => ADP + L-glutamate + proton + hydrogenphosphate | cytosol | 3.5.2.9 | WP_000105562.1 or WEA_RS10095 | -
5GLUP5T1: (5-Glutamyl)-peptide:amino-acid 5-glutamyltransferase | L-3-Cyanoalanine + L-glutamate + proton <=> gamma-Glutamyl-beta-cyanoalanine + Water | cytosol | 2.3.2.2 | WEA_RS07225 | -
5GLUP5T2: (5-Glutamyl)-peptide:amino-acid 5-glutamyltransferase | L-3-Cyanoalanine + L-glutamate + 2 proton => gamma-Glutamyl-3-aminopropiononitrile + Carbon dioxide + Water | cytosol | 2.3.2.2 | WEA_RS07225 | -
GGTA: Gamma-glutamyltransferase | L-cysteinylglycine + L-glutamate => Reduced glutathione + Water | cytosol | 2.3.2.2 | WEA_RS07225 | -
TPTHOR: trypanothione:hydroperoxide oxidoreductase | N1,N8-Bis(glutathionyl)spermidine + Hydroperoxide <=> Water + ROH + Trypanothione disulfide | cytosol | - | WP_001068682.1 | -

Genes: WEA_RS07225, WP_001018194.1, WEA_RS00820, WEA_RS02485, WEA_RS12875, WEA_RS20430, WEA_RS23390, WEA_RS21015, WEA_RS12290, WP_000133562.1, WEA_RS01950, WEA_RS11380, WP_000611804.1, WP_001154198.1, WEA_RS16730, WEA_RS06925, WEA_RS10050, WP_000593260.1, WP_000105562.1, WEA_RS10095, WP_000595136.1, WP_001068682.1